AGORA2 Escherichia coli FRIK1996: Glutamate metabolism
Organism: Escherichia coli FRIK1996
12 reactions and 20 genes.

1. D-Glutamate hydro-lyase (cyclizing) (GLUHL)
   D-Glutamate <=> 5-Oxo-D-proline + H2O  (cytosol)
   Genes: ECFRIK1996_RS08850

2. glutamate racemase (GLUR), EC 5.1.1.3
   D-Glutamate <=> L-glutamate  (cytosol)
   Genes: 1005475.3.4915.peg

3. 4-aminobutyrate transaminase (ABTAr), EC 2.6.1.19
   4-Aminobutanoate + 2-Oxoglutarate <=> L-glutamate + Succinic semialdehyde  (cytosol)
   Genes: ECFRIK1996_RS08655 or ECFRIK1996_RS15820

4. L-Alanine Transaminase (ALATA_L), EC 2.6.1.2
   2-Oxoglutarate + L-alanine <=> L-glutamate + Pyruvate  (cytosol)
   Genes: 1005475.3.3129.peg

5. ATP:L-glutamate 1-phosphotransferase (G1PT)
   ATP + L-glutamate + H+ <=> ADP + L-Glutamyl 1-phosphate  (cytosol)
   Genes: WP_001301560.1 or ECFRIK1996_RS07290

6. Glutamine Synthetase (GLNS), EC 6.3.1.2
   ATP + L-glutamate + Ammonium => ADP + L-glutamine + H+ + phosphate  (cytosol)
   Genes: 1005475.3.4802_18.peg

7. glutaminase (GLUN), EC 1.4.1.13, 1.4.7.1, 3.5.1.2, 3.5.1.38, 4.3.3.6, 6.3.4.2, 6.3.5.2, 6.3.5.4, 6.3.5.5
   L-glutamine + H2O => L-glutamate + Ammonium  (cytosol)
   Genes: 1005475.3.2154.peg or 1005475.3.783.peg

8. Glutamate Decarboxylase (GLUDC), EC 4.1.1.15
   L-glutamate + H+ => 4-Aminobutanoate + CO2  (cytosol)
   Genes: (ECFRIK1996_RS15130 or ECFRIK1996_RS04410) or (WP_001295380.1 or WP_000978640.1)

9. L-Glutamate:NADP+ oxidoreductase (transaminating) (GLUOX), EC 1.4.1.13
   2 L-glutamate + NADP+ <=> 2-Oxoglutarate + L-glutamine + H+ + NADPH  (cytosol)
   Genes: ECFRIK1996_RS05910 and (ECFRIK1996_RS08795 or ECFRIK1996_RS05905)

10. glutamate synthase (NADH2) (GLUSx), EC 1.4.1.13
   2-Oxoglutarate + L-glutamine + H+ + NADH => 2 L-glutamate + NAD+  (cytosol)
   Genes: 1005475.3.4070_1.peg or 1005475.3.4071_2.peg

11. 1-pyrroline-5-carboxylate dehydrogenase (P5CD), EC 1.5.1.12
   1-Pyrroline-5-carboxylate + 2 H2O + NAD+ => L-glutamate + H+ + NADH  (cytosol)
   Genes: ECFRIK1996_RS18380

12. 1-pyrroline-5-carboxylate dehydrogenase (PUTA3), EC 1.5.1.12
   L-Glutamate 5-semialdehyde + H2O + NAD+ => L-glutamate + 2 H+ + NADH  (cytosol)
   Genes: ECFRIK1996_RS18380

Genes: ECFRIK1996_RS08655, ECFRIK1996_RS15820, 1005475.3.3129.peg, WP_001301560.1, ECFRIK1996_RS07290, 1005475.3.4802_18.peg, ECFRIK1996_RS15130, ECFRIK1996_RS04410, WP_001295380.1, WP_000978640.1, ECFRIK1996_RS08850, 1005475.3.2154.peg, 1005475.3.783.peg, ECFRIK1996_RS05910, ECFRIK1996_RS08795, ECFRIK1996_RS05905, 1005475.3.4915.peg, 1005475.3.4070_1.peg, 1005475.3.4071_2.peg, ECFRIK1996_RS18380